Two-component system - Brevundimonas sp. LM2
KEGG pathway brl02020
Organism: Brevundimonas sp. LM2 (Prokaryotes > Bacteria > Alphaproteobacteria > Brevundimonas)
Derived from the reference map by orthology, which does not show that the pathway is active here.
Class: Environmental Information Processing > Signal transduction

Interactions and regulation (reference wiring, genes placed by orthology):
* Key: -> activation, -| inhibition, => induced expression, =| repressed expression, --- binding, -+- dissociation, ..> indirect effect, -/- lost interaction, ... state change.
* Orthophosphate is linked to BZG35_12210 [phoR] (relation type not given)
* BZG35_12210 [phoR] -> BZG35_12185 [phoB] (phosphorylation)
* Potassium cation is linked to BZG35_05895 [envZ] (relation type not given)
* BZG35_05895 [envZ] -> BZG35_05900 [ompR] (phosphorylation)
* Potassium cation -> BZG35_16310 [kdpD]
* BZG35_16310 [kdpD] -> BZG35_17130 [kdpE]/BZG35_16305 [kdpE] (phosphorylation)
* BZG35_17130 [kdpE]/BZG35_16305 [kdpE] => BZG35_16330 [kdpA]; BZG35_16325 [kdpB]; BZG35_16315 [kdpC]
* BZG35_00515 [glnD] -> BZG35_11515 [glnB]
* Nitrogen is linked to BZG35_10950 [ntrY] (relation type not given)
* BZG35_10950 [ntrY] -> BZG35_10945 [ntrX] (phosphorylation)
* BZG35_00320 [chvG] -> BZG35_00315 [chvI] (phosphorylation)
* the complex of BZG35_13580 [cheA]/BZG35_16705 [cheA] + BZG35_13565 [mcp] group (BZG35_13565 [mcp], BZG35_00160 [mcp], BZG35_13825 [mcp], BZG35_16720 [mcp], BZG35_08905 [mcp]) + BZG35_13585 [cheW]/BZG35_16700 [cheW]/BZG35_13440 [cheW] -> BZG35_13575 [cheY] group (BZG35_13575 [cheY], BZG35_13600 [cheY], BZG35_16685 [cheY], BZG35_16710 [cheY], BZG35_14340 [cheY], BZG35_17135 [cheY], BZG35_08755 [cheY]); BZG35_13595 [cheB]/BZG35_16690 [cheB] (phosphorylation)
* BZG35_13595 [cheB]/BZG35_16690 [cheB] -| BZG35_13565 [mcp] group (demethylation)
* BZG35_13590 [cheR]/BZG35_16695 [cheR]/BZG35_14345 [cheR] -> BZG35_13565 [mcp] group (methylation)
* BZG35_14270 [divJ] -> BZG35_07575 [pleD]; BZG35_07570 [divK] (phosphorylation)
* BZG35_07570 [divK] -| BZG35_15325 [cckA] (indirect effect)
* BZG35_15325 [cckA] -> BZG35_14335 [chpT] (phosphorylation)
* BZG35_14335 [chpT] -| BZG35_16195 [cpdR] (phosphorylation)
* BZG35_14335 [chpT] -> BZG35_14250 [ctrA] (phosphorylation)
* BZG35_07575 [pleD] is linked to 3',5'-Cyclic diGMP (relation type not given)
* Oxygen is linked to BZG35_13550 [fixL] (relation type not given)
* BZG35_13550 [fixL] -> BZG35_13555 [fixJ]/BZG35_17385 [fixJ]/BZG35_13540 [fixJ] (phosphorylation)
* BZG35_02795 [regB] -> BZG35_02790 [regA] (phosphorylation)
* BZG35_02790 [regA] => BZG35_15425 [pufM] group (BZG35_15425 [pufM], BZG35_15430 [pufL], BZG35_15435 [pufA], BZG35_15440 [pufB]); BZG35_15570 [puhA]; BZG35_03000 [CYC]/BZG35_15500 [CYC]; BZG35_06475 [UQCRFS1]; BZG35_06480 [CYTB]; BZG35_06485 [CYC1]; BZG35_12990 [cydA]; BZG35_12985 [cydB]

Genes:
* BZG35_12210: ATPase [K07636; EC 2.7.13.3]
* BZG35_12185: phosphate regulon transcriptional regulatory protein PhoB [K07657]
* BZG35_13875: alkaline phosphatase [K01113; EC 3.1.3.1]
* BZG35_07345: alkaline phosphatase [K01113; EC 3.1.3.1]
* BZG35_12040: alkaline phosphatase [K01113; EC 3.1.3.1]
* BZG35_16510: alkaline phosphatase [K01113; EC 3.1.3.1]
* BZG35_09800: hypothetical protein [K01113; EC 3.1.3.1]
* BZG35_16060: phosphate ABC transporter substrate-binding protein [K02040]
* BZG35_05895: two-component sensor histidine kinase [K07638; EC 2.7.13.3]
* BZG35_05900: DNA-binding response regulator [K07659]
* BZG35_04490: serine protease [K04771; EC 3.4.21.107]
* BZG35_01155: serine protease [K04771; EC 3.4.21.107]
* BZG35_06695: flagellin [K02406]
* BZG35_06705: flagellin [K02406]
* BZG35_06715: flagellin [K02406]
* BZG35_04795: flagellar motor stator protein MotA [K02556]
* BZG35_16310: sensor histidine kinase [K07646; EC 2.7.13.3]
* BZG35_17130: hypothetical protein [K07667]
* BZG35_16305: DNA-binding response regulator [K07667]
* BZG35_16330: potassium-transporting ATPase subunit KdpA [K01546]
* BZG35_16325: potassium-transporting ATPase subunit B [K01547; EC 7.2.2.6]
* BZG35_16315: potassium-transporting ATPase subunit C [K01548]
* BZG35_10330: heme A synthase [K02259; EC 1.17.99.9]
* BZG35_16745: hypothetical protein [K00692; EC 2.4.1.10]
* BZG35_00005: chromosomal replication initiation protein DnaA [K02313]
* BZG35_00320: histidine kinase [K14980; EC 2.7.13.3]
* BZG35_00315: DNA-binding response regulator [K14981]
* BZG35_10905: D-alanyl-D-alanine carboxypeptidase [K07260; EC 3.4.17.14]
* BZG35_09035: hypothetical protein [K07678; EC 2.7.13.3]
* BZG35_01615: hypothetical protein [K07347]
* BZG35_03215: fimbrial protein [K02651]
* BZG35_01140: hypothetical protein [K02651]
* BZG35_03205: Flp pilus assembly protein CpaB [K02279]
* BZG35_03200: pilus assembly protein CpaC [K02280]
* BZG35_03190: pilus assembly protein CpaE [K02282]
* BZG35_03185: protein kinase [K02283; EC 7.4.2.8]
* BZG35_03180: secretion protein F [K12510]
* BZG35_03175: type II secretion system protein [K12511]
* BZG35_00515: bifunctional uridylyltransferase/uridylyl-removing protein [K00990; EC 2.7.7.59]
* BZG35_11515: transcriptional regulator [K04751]
* BZG35_11520: type I glutamate--ammonia ligase [K01915; EC 6.3.1.2]
* BZG35_10950: PAS domain-containing sensor histidine kinase [K13598; EC 2.7.13.3]
* BZG35_10945: sigma-54-dependent Fis family transcriptional regulator [K13599]
* BZG35_16000: acetyl-CoA acetyltransferase [K00626; EC 2.3.1.9]
* BZG35_16135: acetyl-CoA acetyltransferase [K00626; EC 2.3.1.9]
* BZG35_03060: acetyl-CoA acetyltransferase [K00626; EC 2.3.1.9]
* BZG35_12955: acetyl-CoA acetyltransferase [K00626; EC 2.3.1.9]
* BZG35_14395: C4-dicarboxylate transporter DctA [K11103]
* BZG35_03985: RNA polymerase sigma-54 factor [K03092]
* BZG35_13590: chemotaxis protein [K00575; EC 2.1.1.80]
* BZG35_16695: chemotaxis protein [K00575; EC 2.1.1.80]
* BZG35_14345: chemotaxis protein CheR [K00575; EC 2.1.1.80]
* BZG35_13565: chemotaxis protein [K03406]
* BZG35_00160: globin-coupled sensor protein [K03406]
* BZG35_13825: hypothetical protein [K03406]
* BZG35_16720: chemotaxis protein [K03406]
* BZG35_08905: hypothetical protein [K03406]
* BZG35_13585: chemotaxis protein CheW [K03408]
* BZG35_16700: chemotaxis protein CheW [K03408]
* BZG35_13440: chemotaxis protein CheW [K03408]
* BZG35_13580: chemotaxis protein CheA [K03407; EC 2.7.13.3]
* BZG35_16705: chemotaxis protein CheA [K03407; EC 2.7.13.3]
* BZG35_13575: response regulator [K03413]
* BZG35_13600: hypothetical protein [K03413]
* BZG35_16685: hypothetical protein [K03413]
* BZG35_16710: response regulator [K03413]
* BZG35_14340: two-component system response regulator [K03413]
* BZG35_17135: hypothetical protein [K03413]
* BZG35_08755: two-component system response regulator [K03413]
* BZG35_13595: chemotaxis response regulator protein-glutamate methylesterase [K03412; EC 3.1.1.61, 3.5.1.44]
* BZG35_16690: chemotaxis response regulator protein-glutamate methylesterase [K03412; EC 3.1.1.61, 3.5.1.44]
* BZG35_07575: PleD family two-component system response regulator [K02488; EC 2.7.7.65]
* BZG35_14270: two-component sensor histidine kinase [K11357; EC 2.7.13.3]
* BZG35_07570: two-component system response regulator [K11443]
* BZG35_15325: hybrid sensor histidine kinase/response regulator [K13587; EC 2.7.13.3]
* BZG35_14335: histidine phosphotransferase [K13588]
* BZG35_14250: DNA-binding response regulator [K13584]
* BZG35_16195: response regulator [K13589]
* BZG35_13550: PAS domain-containing sensor histidine kinase [K14986; EC 2.7.13.3]
* BZG35_13555: hypothetical protein [K14987]
* BZG35_17385: hypothetical protein [K14987]
* BZG35_13540: hypothetical protein [K14987]
* BZG35_05985: sigma-54-dependent Fis family transcriptional regulator [K10943]
* BZG35_09660: hypothetical protein [K10914]
* BZG35_02795: two-component sensor histidine kinase [K15011; EC 2.7.13.3]
* BZG35_02790: two-component system response regulator [K15012]
* BZG35_15425: photosynthetic reaction center subunit M [K08929]
* BZG35_15430: photosynthetic reaction center subunit L [K08928]
* BZG35_15435: light-harvesting protein [K08926]
* BZG35_15440: light-harvesting protein [K08927]
* BZG35_15570: photosynthetic reaction center subunit H [K13991]
* BZG35_06475: ubiquinol-cytochrome c reductase iron-sulfur subunit [K00411; EC 7.1.1.8]
* BZG35_06480: cytochrome b [K00412]
* BZG35_06485: cytochrome c1 [K00413]
* BZG35_03000: cytochrome c family protein [K08738]
* BZG35_15500: cytochrome c family protein [K08738]
* BZG35_12990: cytochrome ubiquinol oxidase subunit I [K00425; EC 7.1.1.7]
* BZG35_12985: cytochrome d ubiquinol oxidase subunit II [K00426; EC 7.1.1.7]
* BZG35_10625: type I secretion protein TolC [K12340]
* BZG35_05685: polysaccharide biosynthesis protein [K01991]
* BZG35_03785: polysaccharide biosynthesis protein [K01991]
* BZG35_07515: phosphotyrosine protein phosphatase [K25307; EC 3.1.3.48]
* BZG35_07265: glycosyl hydrolase [K01179; EC 3.2.1.4]
* BZG35_00230: glycoside hydrolase [K01179; EC 3.2.1.4]
* BZG35_02170: hypothetical protein [K07165]
* BZG35_09485: hypothetical protein [K07165]
* BZG35_07330: hypothetical protein [K07165]
* BZG35_16475: hypothetical protein [K07165]
* BZG35_16535: hypothetical protein [K07165]
* BZG35_09735: hypothetical protein [K07165]
* BZG35_09810: hypothetical protein [K07165]
* BZG35_16950: hypothetical protein [K07165]
* BZG35_17015: hypothetical protein [K07165]
* BZG35_08360: hypothetical protein [K07165]
* BZG35_08380: hypothetical protein [K07165]
* BZG35_08425: hypothetical protein [K07165]
* BZG35_08445: hypothetical protein [K07165]
* BZG35_08620: hypothetical protein [K07165]
* BZG35_08630: hypothetical protein [K07165]
* BZG35_13130: hypothetical protein [K07165]
* BZG35_16560: hypothetical protein [K20974; EC 2.7.13.3]
* BZG35_07765: response regulator receiver protein [K20974; EC 2.7.13.3]
* BZG35_16730: hypothetical protein [K20974; EC 2.7.13.3]
* BZG35_16735: hypothetical protein [K20974; EC 2.7.13.3]
* BZG35_03665: response regulator receiver protein [K20974; EC 2.7.13.3]
* BZG35_08135: hybrid sensor histidine kinase/response regulator [K20974; EC 2.7.13.3]
* BZG35_04180: hybrid sensor histidine kinase/response regulator [K20974; EC 2.7.13.3]
* BZG35_13455: hypothetical protein [K20974; EC 2.7.13.3]
* BZG35_13545: hypothetical protein [K20974; EC 2.7.13.3]
* BZG35_00785: hypothetical protein [K20974; EC 2.7.13.3]
* BZG35_15315: hybrid sensor histidine kinase/response regulator [K20974; EC 2.7.13.3]
